Drug metabolism - cytochrome P450 in Gardnerella vaginalis
Subsystem of 2702.94 (emmamglass/Gardnerella_Pangenome), a genome-scale metabolic model of Gardnerella vaginalis. It holds 4 reactions and 4 genes.
The model file names no subsystems; reactions are grouped by the subsystem or pathway that their identifiers have in BiGG, VMH, KEGG or MetaCyc, so a group may be only a fragment of its pathway.
Gene identifiers with a prefix, such as mdx:BTO20_12475, appear to be sequence matches in KEGG and can belong to other species.

- 2-Phenyl-1,3-propanediol monocarbamate + NAD ⇌ 3-Carbamoyl-2-phenylpropionaldehyde + NADH + H+ in the cytosol. 2-phenyl-1,3-propanediol monocarbamate:NAD+ oxidoreductase (EC 1.1.1.1), encoded by mdx:BTO20_12475 or std:SPPN_10495 or gvg:HMPREF0421_20841.
- 4-Hydroxy-5-phenyltetrahydro-1,3-oxazin-2-one + NAD → 5-Phenyl-1,3-oxazinane-2,4-dione + NADH + H+ in the cytosol. 4-hydroxy-5-phenyltetrahydro-1,3-oxazin-2-one:NAD+ oxidoreductase (EC 1.1.1.1), encoded by mdx:BTO20_12475 or std:SPPN_10495 or gvg:HMPREF0421_20841.
- Aldophosphamide + NADH + H+ ⇌ Alcophosphamide + NAD in the cytosol. alcophosphamide:NAD+ oxidoreductase (EC 1.1.1.1), encoded by mdx:BTO20_12475 or std:SPPN_10495 or gvg:HMPREF0421_20841.
- GSH + Aldophosphamide ⇌ 4-Glutathionyl cyclophosphamide + H2O in the cytosol. 4-Glutathionyl Cyclophosphamide Hydrolase (EC 2.5.1.18), encoded by abs:AZOBR_p1130155.